2702.165 (emmamglass/bacterialvaginosis_interactions), a genome-scale metabolic model of Gardnerella vaginalis: subsystems with one or two reactions
The model file names no subsystems; reactions are grouped by the subsystem or pathway that their identifiers have in BiGG, VMH, KEGG or MetaCyc, so a group may be only a fragment of its pathway.
Identifiers like coa:DR71_1499 are KEGG genes, often of other species, which seem to stand in for this genome's matching genes.

D-Alanine metabolism
- L-Alanine ⇌ D-Alanine in the cytosol. ALAR (EC 5.1.1.1), encoded by coa:DR71_1499 or rrs:RoseRS_2559 or gvg:HMPREF0421_20911.
- ATP + 2 D-Alanine → ADP + Phosphate + H+ + Ala-Ala in the cytosol. ALAALAr (EC 6.3.2.4), encoded by gvg:HMPREF0421_20313.

Pentose and glucuronate interconversions
- UTP + Glucose-1-phosphate ⇌ UDP-glucose + PPi in the cytosol. GALU (EC 2.7.7.9), encoded by gvh:HMPREF9231_0746.
- 2-Dehydro-3-deoxy-D-xylonate ⇌ Pyruvate + Glycolaldehyde in the cytosol. 2-Dehydro-3-Deoxy-D-Pentonate Glycolaldehyde-Lyase (Pyruvate-Forming) (EC 4.1.2.28), encoded by est:DN752_12410 or gvh:HMPREF9231_0874.

Citrate cycle (TCA cycle)
- Succinate + Q ⇌ Fumarate + QH2 in the cytosol. Complex_II (EC 1.3.5.1), encoded by gvh:HMPREF9231_0611 or gvg:HMPREF0421_20564.
- L-Malate ⇌ H2O + Fumarate in the cytosol. Fumarate Hydratase (EC 4.2.1.2), encoded by ccv:CCV52592_0433.

Chloroalkane and chloroalkene degradation
- cis-3-Chloro-2-propene-1-ol + NAD ⇌ cis-3-Chloroallyl aldehyde + NADH + H+ in the cytosol. cis-3-Chloro-2-propene-1-ol:NAD+ oxidoreductase (EC 1.1.1.1), encoded by gvh:HMPREF9231_0240 or gvg:HMPREF0421_20841.
- Ethyne + H2O + ATP + H+ + Reducedferredoxin ⇌ Ethylene + ADP + Phosphate + Oxidizedferredoxin in the cytosol. Reduced Ferredoxin:Acetylene Oxidoreductase (Atp-Hydrolysing) (EC 1.18.6.1), encoded by mmob:F6R98_04795 or cyp:PCC8801_1785.

Naphthalene degradation
- (2-Naphthyl)methanol + NAD ⇌ 2-Naphthaldehyde + NADH + H+ in the cytosol. Alcohol:Nad+ Oxidoreductase (EC 1.1.1.1), encoded by gvh:HMPREF9231_0240 or gvg:HMPREF0421_20841.
- 1-Naphthalenemethanol + NAD ⇌ 1-Naphthaldehyde + NADH + H+ in the cytosol. 1-Hydroxymethylnaphthalene:Nad+ Oxidoreductase (EC 1.1.1.1), encoded by gvh:HMPREF9231_0240 or gvg:HMPREF0421_20841.

Fatty Acid Degradation
- 1-Alcohol + NAD ⇌ RCHO + NADH + H+ in the cytosol. primary_alcohol:NAD+ oxidoreductase (EC 1.1.1.1, 1.1.1.71), encoded by gvh:HMPREF9231_0240 or gvg:HMPREF0421_20841.
- 2 Acetyl-CoA ⇌ CoA + Acetoacetyl-CoA in the cytosol. Acetyl-Coa C-Acyltransferase, Putative / 3-Ketoacyl-Coa Thiolase, Putative (EC 2.3.1.9), encoded by gvh:HMPREF9231_0432.

Butanoate metabolism
- Butanal + NAD + CoA ⇌ Butyryl-CoA + NADH + H+ in the cytosol. butanal dehydrogenase (EC 1.2.1.10, 1.2.1.57, 1.2.1.87), encoded by gvh:HMPREF9231_0240.
- 4-Oxobutanoate + NADH + H+ ⇌ 4-Hydroxybutanoate + NAD in the cytosol. 4-Hydroxybutanoate:NAD+ oxidoreductase (EC 1.1.1.61, 1.2.1.16), encoded by gvh:HMPREF9231_0570.

Aminoacyl-tRNA biosynthesis
- L-Glutamine + Glu-tRNA(Gln) + H2O + ATP ⇌ L-Glutamate + Gln-tRNA(Gln) + ADP + Phosphate + H+ in the cytosol. Glu-Trna(Gln):L-Glutamine Amido-Ligase(Adp-Forming) (EC 6.3.5.7), encoded by gvg:HMPREF0421_20063 or gvg:HMPREF0421_20064 or gvg:HMPREF0421_20065.
- Asn-tRNA(Asn) + ADP + Phosphate + L-Glutamate + 2 H+ ⇌ Asp-tRNA(Asn) + H2O + ATP + L-Glutamine in the cytosol. Asp-tRNA(Asn):L-glutamine amido-ligase (ADP-forming) (EC 6.3.5.6), encoded by gvg:HMPREF0421_20063 or gvg:HMPREF0421_20064 or gvg:HMPREF0421_20065.

Glutathione metabolism
- R-S-Cysteinylglycine + H2O ⇌ Glycine + R-S-Alanine in the cytosol. Cytosol Aminopeptidase (EC 3.4.11.1, 3.4.11.2, 3.4.11.23), encoded by gvg:HMPREF0421_21190.
- Cys-Gly + H2O ⇌ L-Cysteine + Glycine in the cytosol. L-cysteinylglycine dipeptidase (EC 3.4.11.1, 3.4.11.2, 3.4.11.23), encoded by gvg:HMPREF0421_21190.

Tryptophan metabolism
- Serotonin + Acetyl-CoA → N-Acetylserotonin + CoA + H+ in the cytosol. Acetyl-CoA:aralkylamine N-acetyltransferase (EC 2.3.1.87), encoded by sff:FOB90_08355.
- Indole-3-acetamide + H2O → Indoleacetate + NH3 in the cytosol. Indole Acetamide Hydrolase (EC 3.5.1.4), encoded by vei:Veis_0353 or lagg:B0E33_10030.

Synthesis and degradation of ketone bodies
- Acetoacetyl-CoA + H2O + Acetyl-CoA → CoA + H+ + HMG-CoA in the cytosol. Hydroxymethylglutaryl Coa Synthase, Mitochondrial (EC 2.3.3.10, 4.1.3.5), encoded by gvh:HMPREF9231_0430.

pyruvate fermentation to acetate and lactate I
- NAD + CoA + Pyruvate ⇌ NADH + CO2 + Acetyl-CoA in the cytosol. Pyruvate Dehydrogenase (EC 1.2.1.-, 1.2.1.M10, 1.2.4.1), encoded by oih:OB1415.

superpathway of cytosolic glycolysis (plants), pyruvate dehydrogenase and TCA cycle
- NAD + CoA + 2-Oxoglutarate ⇌ Succinyl-CoA + NADH + CO2 in the cytosol. 2-Oxoglutarate dehydrogenase complex (EC 1.2.1.M9, 1.2.4.2, 1.8.1.4), encoded by oih:OB1415.

S-methyl-5'-thioadenosine degradation III
- H2O + H+ + 5-Methylthioadenosine ⇌ 5'-Deoxy-5'-methylthioinosine + NH3 in the cytosol. S-Methyl-5'-Thioadenosine Amidohydrolase (EC 3.5.4.31), encoded by tgg:A3K92_09005.

enterobacterial common antigen biosynthesis
- UDP-N-acetylglucosamine + Undecaprenylphosphate ⇌ Undecaprenyl diphospho N-acetyl-glucosamine + UMP in the cytosol. Udp-N-Acetyl-D-Glucosamine:Undecaprenyl-Phosphate N-Acetyl-D-Glucosamine Phosphotransferase (EC 2.7.8.33), encoded by gvg:HMPREF0421_20944.

Biosynthesis of ansamycins
- Aminofructose 6-phosphate + ribose-5-phosphate ⇌ Iminoerythrose 4-phosphate + Sedoheptulose7-phosphate in the cytosol. 1-deoxy-1-imino-D-erythrose 4-phosphate synthase (EC 2.2.1.1), encoded by apv:Apar_0129 or gva:HMPREF0424_0902.

Styrene degradation
- Acrylamide + H2O → Acrylate + NH3 in the cytosol. Acrylamidase (EC 3.5.1.4), encoded by vei:Veis_0353 or lagg:B0E33_10030.

Biotin metabolism
- BIOT + ATP → Biotinyl-5-AMP + PPi in the cytosol. Biotin:CoA ligase (AMP-forming) (EC 6.2.1.11, 6.3.4.10, 6.3.4.11), encoded by dga:DEGR_01000 or gvh:HMPREF9231_1192.
- Apo-[carboxylase] + Biotinyl-5-AMP ⇌ Holo-[carboxylase] + AMP + 2 H+ in the cytosol. Biotinyl-5'-AMP:apo-[carboxylase] ligase (AMP-forming) (EC 6.3.4.10, 6.3.4.11, 6.3.4.15), encoded by dga:DEGR_01000 or gvh:HMPREF9231_1192.

Butirosin and neomycin biosynthesis
- NADPH + FMN + H+ ⇌ FMNH2 + NADP in the cytosol. FMN reductase (EC 1.5.1.-, 1.5.1.29, 1.5.1.38), encoded by gvg:HMPREF0421_20229.

N-Glycan biosynthesis
- GDP-mannose + Dolichyl phosphate + H+ ⇌ Dolichyl phosphate D-mannose + GDP in the cytosol. GDPmannose:dolichyl-phosphate O-beta-D-mannosyltransferase (EC 2.4.1.83), encoded by clg:Calag_0379 or nph:NP_4658A.

molybdenum cofactor biosynthesis
- Molybdate + 5'-O-{[({[(5aR,8R,9aR)-2-amino-4-oxo-6-sulfanyl-7-sulfido-3,5,5a,8,9a,10-hexahydro-4H-pyrano[3,2-g]pteridin-8-yl]methoxy}phosphinato)oxy]phosphinato}adenosine + H+ ⇌ Mo-molybdopterin + H2O + AMP in the cytosol. Adenylyl-Molybdopterin:Molybdate Molybdate Transferase (Amp-Forming) (EC 2.10.1.1), encoded by aai:AARI_04680 or iva:Isova_2221.

Sulfur metabolism
- Alkanesulfonate + O2 + FMNH2 ⇌ Sulfite + H2O + FMN + RCHO in the cytosol. alkanesulfonate, reduced-FMN:oxygen oxidoreductase (EC 1.14.14.5), encoded by pam:PANA_1376.

Inositol phosphate metabolism
- Inositol 1-phosphate + H2O → L-Inositol + Phosphate in the cytosol. 1D-myo-Inositol 1-phosphate phosphohydrolase (EC 3.1.3.25), encoded by gvg:HMPREF0421_20796.
- Inositol 4-phosphate + H2O → Phosphate + L-Inositol in the cytosol. 1D-myo-Inositol 4-phosphate phosphohydrolase (EC 3.1.3.25), encoded by gvg:HMPREF0421_20796.

superpathway of seleno-compound metabolism
- O-Acetyl-L-serine + Selenide ⇌ Selenocysteine + Acetate in the cytosol. O3-Acetyl-L-serine acetate-lyase (adding hydrogen sulfide) (EC 2.5.1.47), encoded by pfla:Pflav_073950 or gvg:HMPREF0421_21031.

Glycosphingolipid biosynthesis - ganglio series
- GM2 + H2O ⇌ N-Acetyl-beta-D-galactosamine + GM3 in the cytosol. N-Acetyl-D-galactosaminyl-(N-acetylneuraminyl)-D-galactosyl-D- glucosylceramide N-acetylhexosaminohydrolase (EC 3.2.1.52), encoded by gdj:Gdia_1396.

cyanate degradation
- H+ + H2CO3 ⇌ H2O + CO2 in the cytosol. Carbonic acid hydro-lyase (EC 4.2.1.1), encoded by gvh:HMPREF9231_0030.

Limonene and pinene degradation
- (4S,7R)-4-Isopropenyl-7-methyl-2-oxo-oxepanone + H2O → (3S)-6-Hydroxy-3-isopropenyl-heptanoate + H+ in the cytosol. 4-isopropenyl-7-methyloxepan-2-one lactonohydrolase (EC 3.1.1.83), encoded by lmoi:VV02_08280.

Caprolactam degradation
- 2-Oxepanone + H2O → 6-Hydroxyhexanoate + H+ in the cytosol. epsilon-Caprolactone lactonohydrolase (EC 3.1.1.-, 3.1.1.17), encoded by lmoi:VV02_08280.

Steroid hormone biosynthesis
- Estrone 3-sulfate + H2O → Estrone + Sulfate + H+ in the cytosol. Estrone 3-sulfate sulfohydrolase (EC 3.1.6.1, 3.1.6.2), encoded by vir:X953_15095.

base-degraded thiamine salvage
- NH3 + Toxopyrimidine → (4-amino-2-methylpyrimidin-5-yl)methanaminium + H2O + H+ in the cytosol. 4-amino-5-aminomethyl-2-methylpyrimidine aminohydrolase (EC 3.5.99.2), encoded by gvh:HMPREF9231_0569.

Fatty acid elongation
- Acetyl-CoA + Butyryl-CoA ⇌ 3-Oxohexanoyl-CoA + CoA in the cytosol. Acetyl-Coa C-Acyltransferase, Putative / 3-Ketoacyl-Coa Thiolase, Putative (EC 2.3.1.16, 2.3.1.9), encoded by gvh:HMPREF9231_0432.

Histidine metabolism
- imidazole acetol-phosphate + L-Glutamate ⇌ L-histidinol-phosphate + 2-Oxoglutarate in the cytosol. 5-Amino-2-oxopentanoate:2-oxoglutarate aminotransferase (EC 2.6.1.9), encoded by gvg:HMPREF0421_21299.

Cyanoamino acid metabolism
- H2O + (R)-Prunasin ⇌ Mandelonitrile + ALPHA-D-GLUCOSE in the cytosol. (R)-Prunasin beta-D-glucohydrolase (EC 3.2.1.118), encoded by now:GBF35_11770.
- (R)-Prunasin + ALPHA-D-GLUCOSE ⇌ (R)-Amygdalin + H2O in the cytosol. amygdalin beta-glucosidase (EC 3.2.1.117), encoded by now:GBF35_11770.

Phenylpropanoid biosynthesis
- beta-D-Glucosyl-2-coumarinate + H2O ⇌ 2-Coumarinate + beta-D-Glucose in the cytosol. Beta-D-Glucosyl-2-Coumarinate Glucohydrolase (EC 3.2.1.21), encoded by now:GBF35_11770.

Retinol metabolism
- Retinol + NAD ⇌ Retinal + NADH + H+ in the cytosol. Retinol Dehydrogenase (EC 1.1.1.1, 1.1.1.105), encoded by gvg:HMPREF0421_20841.

Ascorbate and aldarate metabolism
- L-Ascorbate + Protein N-pros-phosphohistidine ⇌ L-Ascorbate 6-phosphate + Protein histidine in the cytosol. rxn07486 (EC 2.7.1.69), encoded by gvh:HMPREF9231_0676.

Chlorocyclohexane and chlorobenzene degradation
- Chloroacetic acid + H2O ⇌ H+ + Cl- + Glycolate in the cytosol. Chloroacetic acid halidohydrolase (EC 3.8.1.2, 3.8.1.3), encoded by gvg:HMPREF0421_20683.

fructoselysine and psicoselysine degradation
- ATP + fructoselysine ⇌ Fructoselysine 6-phosphate + ADP + H+ in the cytosol. rxn11510 (EC 2.7.1.-, 2.7.1.218), no gene assigned.
- Fructoselysine 6-phosphate + H2O ⇌ L-Lysine + beta-D-Glucose 6-phosphate in the cytosol. R08125 (EC 3.5.-.-), no gene assigned.

cellulose degradation I (cellulosome)
- Cellotetraose + 3 H2O ⇌ 4 D-Glucose in the cytosol. rxn46555_c, no gene assigned.

hypotaurine degradation
- Hypotaurine + Pyruvate ⇌ 2-sulfinoacetaldehyde + L-Alanine in the cytosol. rxn42436_c (EC 2.6.1.77), no gene assigned.
- 2-sulfinoacetaldehyde + H2O ⇌ Acetaldehyde + Sulfite in the cytosol. rxn44232_c, no gene assigned.

phosphopantothenate biosynthesis III (archaebacteria)
- H2O + 3-Methyl-2-oxobutanoate + 5,10-Methylenetetrahydromethanopterin ⇌ 2-Dehydropantoate + H4MPT in the cytosol. rxn46480_c (EC 2.1.2.11), no gene assigned.

pyoverdine I biosynthesis
- 2 N5-formyl-N5-hydroxy-L-ornithine + L-2,4-Diaminobutyrate + L-Glutamate + L-Lysine + L-Arginine + 2 L-Serine + L-Tyrosine + 2 L-Threonine ⇌ ferribactin + 12 H2O in the cytosol. RXN-11126, no gene assigned.
- 11 ATP + L-Glutamate + L-Lysine + L-Arginine + 2 L-Serine + L-Tyrosine + 2 L-Threonine + L-2,4-Diaminobutyrate + 2 N5-formyl-N5-hydroxy-L-ornithine ⇌ H2O + 11 PPi + 11 AMP + 22 H+ + ferribactin in the cytosol. rxn42091_c, no gene assigned.

superpathway of phospholipid biosynthesis I (bacteria)
- strcoa + Glycerol-3-phosphate ⇌ 1-octadecanoyl-sn-glycerol 3-phosphate + CoA in the cytosol. Acyl-Coa:Sn-Glycerol-3-Phosphate 1-O-Acyltransferase (EC 2.3.1.15), no gene assigned.

poly(ribitol phosphate) wall teichoic acid biosynthesis I (B. subtilis)
- UDP-N-acetyl-D-mannosamine + Undecaprenyl diphospho N-acetyl-glucosamine ⇌ N-Acetyl-beta-D-mannosaminyl-1,4-N-acetyl-D- glucosaminyldiphosphoundecaprenol + UDP in the cytosol. Udp-N-Acetyl-D-Mannosamine:N-Acetyl-Beta-D-Glucosaminyldiphosphoundecaprenol Beta-1,4-N-Acetylmannosaminyltransferase (EC 2.4.1.187), no gene assigned.

superpathway of ergosterol biosynthesis I
- NADH-P-OR-NOP + 2 Farnesyldiphosphate ⇌ NAD(P)+ + 2 PPi + H+ + Supraene in the cytosol. squalene synthase (EC 2.5.1.21), no gene assigned.

acrylate degradation
- 3-Oxopropanoate + CoA + NAD(P)+ ⇌ CO2 + Acetyl-CoA + NADH-P-OR-NOP in the cytosol. 3-oxopropanoate:NAD(P)+ oxidoreductase (decarboxylating, CoA-acetylating) (EC 1.2.1.18), no gene assigned.

beta-Alanine metabolism
- L-Alanine + 3-Oxopropanoate ⇌ Pyruvate + beta-Alanine in the cytosol. L-Alanine:3-Oxopropanoate Aminotransferase (EC 2.6.1.18), no gene assigned.

sphingolipid recycling and degradation (yeast)
- H2O + Sphinganine 1-phosphate → DIHYDRO-SPHINGOSINE + Phosphate in the cytosol. DHS-1-P phosphatase (EC 3.1.3.-), no gene assigned.

Carotenoid biosynthesis
- 4,4'-Diaponeurosporene + 3 FADH2 → Dehydrosqualene + 3 FAD in the cytosol. 4,4'-Diapophytoene:Fad Oxidoreductase (EC 1.3.8.o), no gene assigned.
- Dehydrosqualene → 4,4'-Diaponeurosporene + 6 H+ in the cytosol. 4,4'-Diapophytoene:Fad Oxidoreductase (EC 1.3.8.2), no gene assigned.

L-proline biosynthesis II (from arginine)
- H2O + 2 H+ + Citrulline ⇌ CO2 + NH3 + Ornithine in the cytosol. L-Citrulline N5-carbamoyldihydrolase (EC 3.5.1.20), no gene assigned.

nitrogen fixation I (ferredoxin)
- 16 H2O + 16 ATP + N2 + 8 Reduced-ferredoxins ⇌ 16 ADP + 16 Phosphate + 2 NH3 + 6 H+ + H2 + 8 Oxidized-ferredoxins in the cytosol. NITROGENASE-RXN (EC 1.18.6.1), no gene assigned.

archaetidylserine and archaetidylethanolamine biosynthesis
- (2S)-2,3-bis{[(3R,7R,11R)-3,7,11,15-tetramethylhexadecyl]oxy}propyl phosphate + 8 NAD(P)+ ⇌ 2,3-Bis-O-(geranylgeranyl)glycerol 1-phosphate + 8 H+ + 8 NADH-P-OR-NOP in the cytosol. rxn46348_c (EC 1.3.1.101), no gene assigned.
- 16 Oxidized-ferredoxins + (2S)-2,3-bis{[(3R,7R,11R)-3,7,11,15-tetramethylhexadecyl]oxy}propyl phosphate ⇌ 16 H+ + 2,3-Bis-O-(geranylgeranyl)glycerol 1-phosphate + 16 Reduced-ferredoxins in the cytosol. rxn45744_c, no gene assigned.

iron reduction and absorption
- 2 Fe2+ [extracellular] ⇌ 2 Fe2+ [cytosol]. RXN-9458.ce, no gene assigned.

hydrogen production I
- NAD + 2 H2 + 2 Oxidized-ferredoxins ⇌ NADH + 3 H+ + 2 Reduced-ferredoxins in the cytosol. bifurcating [FeFe] hydrogenase (EC 1.12.1.4), no gene assigned.